Folate biosynthesis in Faecalibacterium prausnitzii 8 (metagenomic species pangenome msp_0345)
Subsystem of Gut microbiome atlas model msp_0345, a genome-scale metabolic model of Faecalibacterium prausnitzii 8 (metagenomic species pangenome msp_0345). It holds 7 reactions.
The model file names no subsystems; reactions are grouped by the subsystem or pathway that their identifiers have in BiGG, VMH, KEGG or MetaCyc, so a group may be only a fragment of its pathway.

- L-Glutamine + Chorismate → L-Glutamate + ADC in the cytosol. chorismate:L-glutamine aminotransferase (EC 2.6.1.85), no gene assigned.
- ATP + L-Glutamate + Tetrahydrofolate → ADP + Phosphate + H+ + THF-L-glutamate in the cytosol. Tetrahydrofolate:L-glutamate gamma-ligase (ADP-forming) (EC 6.3.2.17), no gene assigned.
- ATP + L-Glutamate + Dihydropteroate → ADP + Phosphate + H+ + Dihydrofolate in the cytosol. 7,8-dihydropteroate:L-glutamate ligase (ADP-forming) (EC 6.3.2.12, 6.3.2.17), no gene assigned.
- ADC → Pyruvate + H+ + ABEE in the cytosol. 4-amino-4-deoxychorismate pyruvate-lyase (EC 4.1.3.38), no gene assigned.
- 3 H2O + 7,8-Dihydroneopterin 3'-triphosphate → 3 Phosphate + 3 H+ + Dihydroneopterin in the cytosol. 2-Amino-4-hydroxy-6-(erythro-1,2,3-trihydroxypropyl) (EC 3.1.3.1), no gene assigned.
- Dihydroneopterin ⇌ Glycolaldehyde + 6-hydroxymethyl dihydropterin in the cytosol. 2-Amino-4-hydroxy-6-(D-erythro-1,2,3-trihydroxypropyl)-7,8- (EC 4.1.2.25), no gene assigned.
- ATP + 6-hydroxymethyl dihydropterin → AMP + 2-Amino-4-hydroxy-6-hydroxymethyl-7-8-dihydropteridinediphosphate in the cytosol. ATP:2-amino-4-hydroxy-6-hydroxymethyl-7,8-dihydropteridine (EC 2.7.6.3), no gene assigned.